1196179.3 (emmamglass/PATHGENN): Peptidoglycan biosynthesis
Organism: Listeria monocytogenes serotype 1/2a str. 99-6370
8 reactions and 10 genes.
The model file names no subsystems; reactions are grouped by the subsystem or pathway that their identifiers have in BiGG, VMH, KEGG or MetaCyc, so a group may be only a fragment of its pathway.
Gene identifiers with a prefix, such as hmo:HM1_1592, appear to be sequence matches in KEGG and can belong to other species.

- UDP-N-acetylmuramoyl-L-alanyl-D-glutamyl-L-lysine + ATP + Ala-Ala ⇌ UDP-N-acetylmuramoyl-L-alanyl-D-glutamyl-L-lysyl-D-alanyl-D-alanine + ADP + Phosphate + H+ in the cytosol. Udp-N-Acetylmuramoyl-L-Alanyl-D-Glutamyl-L-Lysine:Alanyl-D-Alanine Ligase (Adp-Forming) (EC 6.3.2.10), encoded by hmo:HM1_1592 or kim:G3T16_04170 or dsf:UWK_01734 or lmn:LM5578_0935 or halk:CUU95_12670.
- Bactoprenyl diphosphate + H2O → Phosphate + 2 H+ + Undecaprenylphosphate in the cytosol. Undecaprenyl-diphosphate phosphohydrolase (EC 3.6.1.27), encoded by lmn:LM5578_1770 or lmo:lmo2017.
- UDPMurAc(oyl-L-Ala-D-gamma-Glu-L-Lys-D-Ala-D-Ala) + Undecaprenylphosphate ⇌ MurAc(oyl-L-Ala-D-gamma-Glu-L-Lys-D-Ala-D-Ala)-diphospho- undecaprenol + UMP in the cytosol. Udpmurac(Oyl-L-Ala-D-Gamma-Glu-L-Lys-D-Ala-D-Ala):Undecaprenyl-Phosphate Phospho-N-Acetylmuramoyl-Pentapeptide-Transferase (EC 2.7.8.13), encoded by lmo:lmo2037.
- Undecaprenylphosphate + UDP-N-acetylmuramoyl-L-alanyl-D-glutamyl-6-carboxy-L-lysyl-D-alanyl- D-alanine ⇌ UMP + Undecaprenyl-diphospho-N-acetylmuramoyl-L-alanyl-D-glutamyl-meso-2-6-diaminopimeloyl-D-alanyl-D-alanine in the cytosol. Udp-N-Acetylmuramoyl-L-Alanyl-Gamma-D-Glutamyl-Meso-2,6-Diaminopimeloyl-D-Alanyl-D-Alanine:Undecaprenyl-Phosphate Phospho-N-Acetylmuramoyl-Pentapeptide-Transferase (EC 2.7.8.13), encoded by lmo:lmo2037.
- Undecaprenyl-diphospho-N-acetylmuramoyl-L-alanyl-D-glutamyl-meso-2-6-diaminopimeloyl-D-alanyl-D-alanine + UDP-N-acetylglucosamine ⇌ Undecaprenyl-diphospho-N-acetylmuramoyl--N-acetylglucosamine-L-ala-D-glu-meso-2-6-diaminopimeloyl-D-ala-D-ala + UDP in the cytosol. Udp-N-Acetyl-D-Glucosamine:Undecaprenyl-Diphospho-N-Acetylmuramoyl-L-Alanyl-Gamma-D-Glutamyl-Meso-2,6-Diaminopimeloyl-D-Alanyl-D-Alanine 4-Beta-N-Acetylglucosaminlytransferase (EC 2.4.1.227), encoded by lmn:LM5578_2238 or lxy:O159_16300.
- MurAc(oyl-L-Ala-D-gamma-Glu-L-Lys-D-Ala-D-Ala)-diphospho- undecaprenol + UDP-N-acetylglucosamine ⇌ Undecaprenyl-diphospho-N-acetylmuramoyl-(N-acetylglucosamine)-L-alanyl-gamma-D-glutamyl-L-lysyl-D-alanyl-D-alanine + UDP in the cytosol. Udp-N-Acetyl-D-Glucosamine:N-Acetyl-Alpha-D-Muramyl(Oyl-L-Ala-Gamma-D-Glu-L-Lys-D-Ala-D-Ala)-Diphosphoundecaprenol 4-Beta-N-Acetylglucosaminlytransferase (EC 2.4.1.227), encoded by lmn:LM5578_2238 or lxy:O159_16300.
- ATP + L-Lysine + UDP-N-acetylmuramoyl-L-alanyl-D-glutamate → UDP-N-acetylmuramoyl-L-alanyl-gamma-D-glutamyl-L-lysine + ADP + Phosphate + H+ in the cytosol. UDP-N-acetylmuramoyl-L-alanyl-D-glutamate:L-lysine ligase (EC 6.3.2.7), no gene assigned.
- UDP-N-acetylmuramoyl-L-alanyl-gamma-D-glutamyl-L-lysine + ATP + Ala-Ala → UDPMurAc(oyl-L-Ala-D-gamma-Glu-L-Lys-D-Ala-D-Ala) + ADP + Phosphate + H+ in the cytosol. UDP-N-acetylmuramoyl-L-alanyl-D-glutamyl-L-lysine:alanyl-D-alanine (EC 6.3.2.10), no gene assigned.

Genes: lmn:LM5578_2238, lxy:O159_16300, hmo:HM1_1592, kim:G3T16_04170, dsf:UWK_01734, lmn:LM5578_0935, halk:CUU95_12670, lmn:LM5578_1770, lmo:lmo2017, lmo:lmo2037